A KEGG organism pathway
Organism: Micavibrio aeruginosavorus ARL-13 (Prokaryotes > Bacteria > Bdellovibrionota > Micavibrio)
Projected from a reference pathway through KEGG orthologs, so not all of it need apply to this organism.

Reaction sequence 1:
Step 1: alpha-D-Glucose => alpha-D-Glucose 6-phosphate. ATP + alpha-D-Glucose <=> ADP + alpha-D-Glucose 6-phosphate (R01786, EC 2.7.1.2). Catalysed by glucokinase: MICA_2182, glk (MICA_603).
Step 2: alpha-D-Glucose 6-phosphate <=> D-Fructose 6-phosphate (R13199, EC 5.3.1.9). Catalysed by glucose-6-phosphate isomerase: MICA_2096.
Step 3: D-Fructose 6-phosphate => D-Fructose 1,6-bisphosphate. ATP + D-Fructose 6-phosphate <=> ADP + D-Fructose 1,6-bisphosphate (R00756, EC 2.7.1.11). Catalysed by ATP-dependent phosphofructokinase / diphosphate-dependent phosphofructokinase: MICA_969.
Step 4: D-Fructose 1,6-bisphosphate <=> Glycerone phosphate + D-Glyceraldehyde 3-phosphate (R01068, EC 4.1.2.13). Catalysed by fructose-bisphosphate aldolase, class II: fbaA (MICA_1161).
Step 5: Glycerone phosphate <=> D-Glyceraldehyde 3-phosphate. D-Glyceraldehyde 3-phosphate <=> Glycerone phosphate (R01015, EC 5.3.1.1). Catalysed by triosephosphate isomerase (TIM): tpiA (MICA_1315).
Step 6: D-Glyceraldehyde 3-phosphate <=> 3-Phospho-D-glyceroyl phosphate. D-Glyceraldehyde 3-phosphate + Orthophosphate + NAD+ <=> 3-Phospho-D-glyceroyl phosphate + NADH + H+ (R01061, EC 1.2.1.12). Catalysed by glyceraldehyde 3-phosphate dehydrogenase (phosphorylating): gap (MICA_1165).
Step 7: 3-Phospho-D-glyceroyl phosphate <=> 3-Phospho-D-glycerate. ATP + 3-Phospho-D-glycerate <=> ADP + 3-Phospho-D-glyceroyl phosphate (R01512, EC 2.7.2.3). Catalysed by phosphoglycerate kinase: MICA_1496.
Step 8: 3-Phospho-D-glycerate <=> 2-Phospho-D-glycerate. 2-Phospho-D-glycerate <=> 3-Phospho-D-glycerate (R01518, EC 5.4.2.11). Catalysed by 2,3-bisphosphoglycerate-dependent phosphoglycerate mutase: gpm1 (MICA_1105); 2,3-bisphosphoglycerate-dependent phosphoglycerate mutase: MICA_1290.
Step 9: 2-Phospho-D-glycerate <=> Phosphoenolpyruvate. 2-Phospho-D-glycerate <=> Phosphoenolpyruvate + H2O (R00658, EC 4.2.1.11). Catalysed by enolase 1/2/3: eno (MICA_1308).
Step 10: Phosphoenolpyruvate => Pyruvate. ATP + Pyruvate <=> ADP + Phosphoenolpyruvate (R00200, EC 2.7.1.40). Catalysed by pyruvate kinase: pyk (MICA_2361).

Reaction sequence 2:
Step 1: Acetyl-CoA + Oxaloacetate <=> Citrate. Citrate + CoA <=> Acetyl-CoA + H2O + Oxaloacetate (R00351, EC 2.3.3.1, 2.3.3.5). Catalysed by citrate synthase: gltA (MICA_1324); 2-methylcitrate synthase: MICA_868.
Step 2: Citrate => Isocitrate. Citrate <=> cis-Aconitate + H2O (R01325, EC 4.2.1.3). Catalysed by aconitate hydratase A / 2-methylisocitrate dehydratase: acnA (MICA_1807). Then: Isocitrate <=> cis-Aconitate + H2O (R01900, EC 4.2.1.3). Catalysed by aconitate hydratase A / 2-methylisocitrate dehydratase: acnA. Alternatively: Citrate <=> Isocitrate (R01324, EC 4.2.1.3). Catalysed by aconitate hydratase A / 2-methylisocitrate dehydratase: acnA.
Step 3: Isocitrate => 2-Oxoglutarate. Isocitrate + NADP+ <=> Oxalosuccinate + NADPH + H+ (R01899, EC 1.1.1.42). Catalysed by isocitrate dehydrogenase: icd (MICA_1825), MICA_351. Then: Oxalosuccinate <=> 2-Oxoglutarate + CO2 (R00268, EC 1.1.1.42). Catalysed by isocitrate dehydrogenase: icd, MICA_351. Alternatively: Isocitrate + NADP+ <=> 2-Oxoglutarate + CO2 + NADPH + H+ (R00267, EC 1.1.1.42). Catalysed by isocitrate dehydrogenase: icd, MICA_351.
Step 4: 2-Oxoglutarate + Enzyme N6-(lipoyl)lysine => [Dihydrolipoyllysine-residue succinyltransferase] S-succinyldihydrolipoyllysine. 2-Oxoglutarate + Thiamin diphosphate <=> 3-Carboxy-1-hydroxypropyl-ThPP + CO2 (R00621, EC 1.2.4.2). Catalysed by 2-oxoglutarate dehydrogenase E1 component: sucA (MICA_654). Then: 3-Carboxy-1-hydroxypropyl-ThPP + Enzyme N6-(lipoyl)lysine <=> [Dihydrolipoyllysine-residue succinyltransferase] S-succinyldihydrolipoyllysine + Thiamin diphosphate (R03316, EC 1.2.4.2). Catalysed by 2-oxoglutarate dehydrogenase E1 component: sucA. Alternatively: 2-Oxoglutarate + Enzyme N6-(lipoyl)lysine <=> [Dihydrolipoyllysine-residue succinyltransferase] S-succinyldihydrolipoyllysine + CO2 (R01700, EC 1.2.4.2). Catalysed by 2-oxoglutarate dehydrogenase E1 component: sucA.
Step 5: [Dihydrolipoyllysine-residue succinyltransferase] S-succinyldihydrolipoyllysine => Succinyl-CoA + Enzyme N6-(dihydrolipoyl)lysine. Succinyl-CoA + Enzyme N6-(dihydrolipoyl)lysine <=> CoA + [Dihydrolipoyllysine-residue succinyltransferase] S-succinyldihydrolipoyllysine (R02570, EC 2.3.1.61). Catalysed by 2-oxoglutarate dehydrogenase E2 component (dihydrolipoamide succinyltransferase): sucB (MICA_658).
Step 6: Enzyme N6-(dihydrolipoyl)lysine => Enzyme N6-(lipoyl)lysine. Enzyme N6-(dihydrolipoyl)lysine + NAD+ <=> Enzyme N6-(lipoyl)lysine + NADH + H+ (R07618, EC 1.8.1.4). Catalysed by dihydrolipoyl dehydrogenase: MICA_1293, MICA_663.
Step 7: Succinyl-CoA <=> Succinate. ATP + Succinate + CoA <=> ADP + Orthophosphate + Succinyl-CoA (R00405, EC 6.2.1.5). Catalysed by succinyl-CoA synthetase alpha subunit: sucD (MICA_651); succinyl-CoA synthetase beta subunit: sucC (MICA_649).
Step 8: Succinate <=> Fumarate. Quinone + Succinate <=> Hydroquinone + Fumarate (R02164, EC 1.3.5.1). Catalysed by succinate dehydrogenase flavoprotein subunit: sdhA (MICA_1923); succinate dehydrogenase iron-sulfur subunit: MICA_1919; succinate dehydrogenase cytochrome b subunit: sdhC (MICA_1925); succinate dehydrogenase membrane anchor subunit: sdhD (MICA_1924).
Step 9: Fumarate <=> (S)-Malate. (S)-Malate <=> Fumarate + H2O (R01082, EC 4.2.1.2). Catalysed by fumarate hydratase, class II: fumC (MICA_967).
Step 10: (S)-Malate <=> Oxaloacetate. (S)-Malate + NAD+ <=> Oxaloacetate + NADH + H+ (R00342, EC 1.1.1.37). Catalysed by malate dehydrogenase: mdh (MICA_643).

Reaction sequence 3:
Step 1: D-Fructose 6-phosphate + D-Glyceraldehyde 3-phosphate <=> D-Erythrose 4-phosphate + D-Xylulose 5-phosphate (R01067, EC 2.2.1.1). Catalysed by transketolase: tkt (MICA_1169).
Step 2: D-Erythrose 4-phosphate + D-Fructose 6-phosphate <=> Sedoheptulose 7-phosphate + D-Glyceraldehyde 3-phosphate. Sedoheptulose 7-phosphate + D-Glyceraldehyde 3-phosphate <=> D-Erythrose 4-phosphate + D-Fructose 6-phosphate (R08575, EC 2.2.1.2). Catalysed by transaldolase: talC (MICA_668).
Step 3: Sedoheptulose 7-phosphate + D-Glyceraldehyde 3-phosphate <=> D-Ribose 5-phosphate + D-Xylulose 5-phosphate (R01641, EC 2.2.1.1). Catalysed by transketolase: tkt.
Step 4: D-Xylulose 5-phosphate <=> D-Ribulose 5-phosphate. D-Ribulose 5-phosphate <=> D-Xylulose 5-phosphate (R01529, EC 5.1.3.1). Catalysed by ribulose-phosphate 3-epimerase: rpe (MICA_337).
Step 5: D-Ribulose 5-phosphate <=> D-Ribose 5-phosphate. D-Ribose 5-phosphate <=> D-Ribulose 5-phosphate (R01056, EC 5.3.1.6). Catalysed by ribose 5-phosphate isomerase B: rpiB (MICA_986).

Reaction sequence 4 (genes listed for only part of it):
Step 1: Oxaloacetate + Propanoyl-CoA <=> 2-Methylcitrate. 2-Methylcitrate + CoA <=> Propanoyl-CoA + Oxaloacetate + H2O (R00931, EC 2.3.3.5). Catalysed by 2-methylcitrate synthase: MICA_868.
Step 2: 2-Methylcitrate => 2-Methyl-trans-aconitate. Reaction R11263. No gene is listed for this step.
Step 3: 2-Methyl-trans-aconitate => (Z)-But-2-ene-1,2,3-tricarboxylate. Reaction R11264. No gene is listed for this step.
* Alternative to steps 2-3: 2-Methylcitrate => (Z)-But-2-ene-1,2,3-tricarboxylate. 2-Methylcitrate <=> (Z)-But-2-ene-1,2,3-tricarboxylate + H2O (R04424, EC 4.2.1.79). Catalysed by 2-methylcitrate dehydratase: prpD (MICA_872).
Step 4: (Z)-But-2-ene-1,2,3-tricarboxylate <=> (2S,3R)-3-Hydroxybutane-1,2,3-tricarboxylate. (2S,3R)-3-Hydroxybutane-1,2,3-tricarboxylate <=> (Z)-But-2-ene-1,2,3-tricarboxylate + H2O (R04425, EC 4.2.1.99). Catalysed by aconitate hydratase A / 2-methylisocitrate dehydratase: acnA.
Step 5: (2S,3R)-3-Hydroxybutane-1,2,3-tricarboxylate <=> Succinate. (2S,3R)-3-Hydroxybutane-1,2,3-tricarboxylate <=> Pyruvate + Succinate (R00409, EC 4.1.3.30). Catalysed by methylisocitrate lyase: prpB (MICA_865).
Step 6: Succinate <=> Fumarate. Reaction R02164 (sdhA, MICA_1919, sdhC, sdhD), as in step 8 of reaction sequence 2.
Step 7: Fumarate <=> (S)-Malate. Reaction R01082 (fumC), as in step 9 of reaction sequence 2.
Step 8: (S)-Malate <=> Oxaloacetate. Reaction R00342 (mdh), as in step 10 of reaction sequence 2.

Reaction sequence 5:
Step 1: Glycine + Lipoylprotein <=> [Protein]-S8-aminomethyldihydrolipoyllysine + CO2 (R03425, EC 1.4.4.2). Catalysed by glycine cleavage system P protein (glycine dehydrogenase) subunit 1: MICA_1409; glycine cleavage system P protein (glycine dehydrogenase) subunit 2: MICA_1408.
Step 2: [Protein]-S8-aminomethyldihydrolipoyllysine + Tetrahydrofolate <=> Dihydrolipoylprotein + 5,10-Methylenetetrahydrofolate + Ammonia (R04125, EC 2.1.2.10). Catalysed by glycine cleavage system T protein (aminomethyltransferase): gcvT (MICA_1412).
Step 3: Dihydrolipoylprotein => Lipoylprotein. Dihydrolipoylprotein + NAD+ <=> Lipoylprotein + NADH + H+ (R03815, EC 1.8.1.4). Catalysed by dihydrolipoyl dehydrogenase: MICA_1293, MICA_663.
Step 4: From the substrate of step 2: Glycine + Tetrahydrofolate => Ammonia + 5,10-Methylenetetrahydrofolate. Glycine + Tetrahydrofolate + NAD+ <=> 5,10-Methylenetetrahydrofolate + Ammonia + CO2 + NADH + H+ (R01221, EC 1.4.1.27). Catalysed by glycine cleavage system P protein (glycine dehydrogenase) subunit 1: MICA_1409; glycine cleavage system P protein (glycine dehydrogenase) subunit 2: MICA_1408; dihydrolipoyl dehydrogenase: MICA_1293, MICA_663; glycine cleavage system T protein (aminomethyltransferase): gcvT; glycine cleavage system H protein: gcvH (MICA_1411).

Reaction sequence 6:
Step 1: 3-Phospho-D-glycerate => 3-Phosphonooxypyruvate. 3-Phospho-D-glycerate + NAD+ <=> 3-Phosphonooxypyruvate + NADH + H+ (R01513, EC 1.1.1.95). Catalysed by D-3-phosphoglycerate dehydrogenase / 2-oxoglutarate reductase: serA (MICA_100).
Step 2: 3-Phosphonooxypyruvate => O-Phospho-L-serine. O-Phospho-L-serine + 2-Oxoglutarate <=> 3-Phosphonooxypyruvate + L-Glutamate (R04173, EC 2.6.1.52). Catalysed by phosphoserine aminotransferase: MICA_99.
Step 3: O-Phospho-L-serine => L-Serine. O-Phospho-L-serine + H2O <=> L-Serine + Orthophosphate (R00582, EC 3.1.3.3). Catalysed by phosphoserine phosphatase: serB (MICA_97).

Reaction sequence 7:
Step 1: L-Serine => O-Acetyl-L-serine. L-Serine + Acetyl-CoA <=> O-Acetyl-L-serine + CoA (R00586, EC 2.3.1.30). Catalysed by serine O-acetyltransferase: cysE (MICA_1617).
Step 2: O-Acetyl-L-serine + Hydrogen sulfide => L-Cysteine. O-Acetyl-L-serine + Hydrogen sulfide <=> L-Cysteine + Acetate (R00897, EC 2.5.1.47). Catalysed by cysteine synthase: cysK (MICA_1618), MICA_911.

Reaction sequence 8:
Step 1: (S)-Malate <=> Pyruvate + CO2. (S)-Malate + NADP+ <=> Pyruvate + CO2 + NADPH + H+ (R00216, EC 1.1.1.40). Catalysed by malate dehydrogenase (oxaloacetate-decarboxylating)(NADP+): MICA_817.
Step 2: Pyruvate => Phosphoenolpyruvate. ATP + Pyruvate + Orthophosphate <=> AMP + Phosphoenolpyruvate + Diphosphate (R00206, EC 2.7.9.1). Catalysed by pyruvate, orthophosphate dikinase: ppdK (MICA_777).

Reaction sequence 9 (genes listed for only part of it):
Step 1: CO2 + D-Ribulose 1,5-bisphosphate => 3-Phospho-D-glycerate. Reaction R00024. No gene is listed for this step.
Step 2: 3-Phospho-D-glycerate <=> 3-Phospho-D-glyceroyl phosphate. Reaction R01512 (MICA_1496), as in step 7 of reaction sequence 1.
Step 3: 3-Phospho-D-glyceroyl phosphate <=> D-Glyceraldehyde 3-phosphate. Reaction R01061 (gap), as in step 6 of reaction sequence 1.
Step 4: D-Glyceraldehyde 3-phosphate <=> Glycerone phosphate. Reaction R01015 (tpiA), as in step 5 of reaction sequence 1.
Step 5: D-Glyceraldehyde 3-phosphate + Glycerone phosphate <=> D-Fructose 1,6-bisphosphate. Reaction R01068 (fbaA), as in step 4 of reaction sequence 1.
Step 6: D-Fructose 1,6-bisphosphate => D-Fructose 6-phosphate. D-Fructose 1,6-bisphosphate + H2O <=> D-Fructose 6-phosphate + Orthophosphate (R00762, EC 3.1.3.11). Catalysed by fructose-1,6-bisphosphatase II / sedoheptulose-1,7-bisphosphatase: glpX (MICA_1037).
Step 7: D-Fructose 6-phosphate + D-Glyceraldehyde 3-phosphate <=> D-Erythrose 4-phosphate + D-Xylulose 5-phosphate. Reaction R01067 (tkt), as in step 1 of reaction sequence 3.
Step 8: D-Erythrose 4-phosphate + Glycerone phosphate => Sedoheptulose 1,7-bisphosphate. Sedoheptulose 1,7-bisphosphate <=> Glycerone phosphate + D-Erythrose 4-phosphate (R01829, EC 4.1.2.13). Catalysed by fructose-bisphosphate aldolase, class II: fbaA.
Step 9: From the product of step 7: D-Erythrose 4-phosphate + D-Fructose 6-phosphate <=> Sedoheptulose 7-phosphate + D-Glyceraldehyde 3-phosphate. Reaction R08575 (talC), as in step 2 of reaction sequence 3.
Step 10: From the product of step 8: Sedoheptulose 1,7-bisphosphate => Sedoheptulose 7-phosphate. Sedoheptulose 1,7-bisphosphate + H2O <=> Sedoheptulose 7-phosphate + Orthophosphate (R01845, EC 3.1.3.11, 3.1.3.37). Catalysed by fructose-1,6-bisphosphatase II / sedoheptulose-1,7-bisphosphatase: glpX.
Step 11: Sedoheptulose 7-phosphate + D-Glyceraldehyde 3-phosphate <=> D-Ribose 5-phosphate + D-Xylulose 5-phosphate. Reaction R01641 (tkt), as in step 3 of reaction sequence 3.
Step 12: D-Ribose 5-phosphate <=> D-Ribulose 5-phosphate. Reaction R01056 (rpiB), as in step 5 of reaction sequence 3.
Step 13: From the product of step 11: D-Xylulose 5-phosphate <=> D-Ribulose 5-phosphate. Reaction R01529 (rpe), as in step 4 of reaction sequence 3.
Step 14: D-Ribulose 5-phosphate => D-Ribulose 1,5-bisphosphate. Reaction R01523. No gene is listed for this step.

Further reactions:
* Acetyl-CoA => Malonyl-CoA. ATP + Acetyl-CoA + HCO3- <=> ADP + Orthophosphate + Malonyl-CoA (R00742, EC 6.4.1.2). Catalysed by acetyl-CoA carboxylase, biotin carboxylase subunit: accC (MICA_2263); acetyl-CoA carboxylase carboxyl transferase subunit alpha: accA (MICA_1465); acetyl-CoA carboxylase carboxyl transferase subunit beta: accD (MICA_139); acetyl-CoA carboxylase biotin carboxyl carrier protein: accB (MICA_2264).
* (S)-3-Hydroxybutanoyl-CoA <=> Acetoacetyl-CoA. (S)-3-Hydroxybutanoyl-CoA + NAD+ <=> Acetoacetyl-CoA + NADH + H+ (R01975, EC 1.1.1.35). Catalysed by 3-hydroxyacyl-CoA dehydrogenase: MICA_2383.
* Acetoacetyl-CoA <=> Acetyl-CoA. 2 Acetyl-CoA <=> CoA + Acetoacetyl-CoA (R00238, EC 2.3.1.9). Catalysed by acetyl-CoA C-acetyltransferase: MICA_858, phbA (MICA_962).
* Phosphoenolpyruvate => Oxaloacetate. Orthophosphate + Oxaloacetate <=> H2O + Phosphoenolpyruvate + CO2 (R00345, EC 4.1.1.31). Catalysed by phosphoenolpyruvate carboxylase: MICA_1242.
* Acetoacetyl-CoA <=> (R)-3-Hydroxybutanoyl-CoA. (R)-3-Hydroxybutanoyl-CoA + NADP+ <=> Acetoacetyl-CoA + NADPH + H+ (R01977, EC 1.1.1.36). Catalysed by acetoacetyl-CoA reductase: phbB (MICA_963).
* Glycine => L-Serine. 5,10-Methylenetetrahydrofolate + Glycine + H2O <=> Tetrahydrofolate + L-Serine (R00945, EC 2.1.2.1). Catalysed by glycine hydroxymethyltransferase: MICA_987.
* Acetate => Acetyl-CoA. ATP + Acetate + CoA <=> AMP + Diphosphate + Acetyl-CoA (R00235, EC 6.2.1.1). Catalysed by acetyl-CoA synthetase: acsA (MICA_428).
* 10-Formyltetrahydrofolate => 5,10-Methenyltetrahydrofolate. 5,10-Methenyltetrahydrofolate + H2O <=> 10-Formyltetrahydrofolate + H+ (R01655, EC 3.5.4.9). Catalysed by methylenetetrahydrofolate dehydrogenase (NADP+) / methenyltetrahydrofolate cyclohydrolase: MICA_1821.
* 5,10-Methenyltetrahydrofolate => 5,10-Methylenetetrahydrofolate. 5,10-Methylenetetrahydrofolate + NADP+ <=> 5,10-Methenyltetrahydrofolate + NADPH (R01220, EC 1.5.1.5). Catalysed by methylenetetrahydrofolate dehydrogenase (NADP+) / methenyltetrahydrofolate cyclohydrolase: MICA_1821.
* 3-Oxopropanoate => Acetyl-CoA. 3-Oxopropanoate + CoA + NAD+ <=> Acetyl-CoA + CO2 + NADH + H+ (R00705, EC 1.2.1.18, 1.2.1.27). Catalysed by malonate-semialdehyde dehydrogenase (acetylating) / methylmalonate-semialdehyde dehydrogenase: mmsA (MICA_313).
* 3-Oxopropanoate => Acetyl-CoA. 3-Oxopropanoate + CoA + NADP+ <=> Acetyl-CoA + CO2 + NADPH + H+ (R00706, EC 1.2.1.18). Catalysed by malonate-semialdehyde dehydrogenase (acetylating) / methylmalonate-semialdehyde dehydrogenase: mmsA.
* D-Ribose 5-phosphate <=> 5-Phospho-alpha-D-ribose 1-diphosphate. ATP + D-Ribose 5-phosphate <=> AMP + 5-Phospho-alpha-D-ribose 1-diphosphate (R01049, EC 2.7.6.1). Catalysed by ribose-phosphate pyrophosphokinase: prs (MICA_938).
* 2-Oxoglutarate <=> L-Glutamate. L-Glutamate + NADP+ + H2O <=> 2-Oxoglutarate + Ammonia + NADPH + H+ (R00248, EC 1.4.1.3). Catalysed by glutamate dehydrogenase (NAD(P)+): MICA_1608.
* Pyruvate => Acetyl-CoA. Pyruvate + CoA + NAD+ <=> Acetyl-CoA + CO2 + NADH + H+ (R00209, EC 1.2.1.104). Catalysed by pyruvate dehydrogenase E1 component subunit alpha: pdhA (MICA_1305); pyruvate dehydrogenase E1 component subunit beta: MICA_1304; dihydrolipoyl dehydrogenase: MICA_1293, MICA_663; pyruvate dehydrogenase E2 component (dihydrolipoyllysine-residue acetyltransferase): pdhC (MICA_1302).
* 2-Oxoglutarate => Succinyl-CoA. 2-Oxoglutarate + CoA + NAD+ <=> Succinyl-CoA + CO2 + NADH + H+ (R08549, EC 1.2.1.105). Catalysed by 2-oxoglutarate dehydrogenase E1 component: sucA; dihydrolipoyl dehydrogenase: MICA_1293, MICA_663; 2-oxoglutarate dehydrogenase E2 component (dihydrolipoamide succinyltransferase): sucB.
* alpha-D-Glucose 6-phosphate <=> beta-D-Fructose 6-phosphate (R02740, EC 5.3.1.9). Catalysed by glucose-6-phosphate isomerase: MICA_2096.

Name of this pathway: Carbon metabolism - Micavibrio aeruginosavorus ARL-13
KEGG pathway mai01200
Class: Pathway map

Carbon metabolism is the most basic aspect of life. This map presents an overall view of central carbon metabolism, where the number of carbons is shown for each compound denoted by a circle, excluding a cofactor (CoA, CoM, THF, or THMPT) that is replaced by an asterisk. The map contains carbon utilization pathways of glycolysis (map00010), pentose phosphate pathway (map00030), and citrate cycle (map00020), and six known carbon fixation pathways (map00710 and map00720) as well as some pathways of methane metabolism (map00680). The six carbon fixation pathways are: (1) reductive pentose phosphate cycle (Calvin cycle) in plants and cyanobacteria that perform oxygenic photosynthesis, (2) reductive citrate cycle in photosynthetic green sulfur bacteria and some chemolithoautotrophs, (3) 3-hydroxypropionate bi-cycle in photosynthetic green nonsulfur bacteria, two variants of 4-hydroxybutyrate pathways in Crenarchaeota called (4) hydroxypropionate-hydroxybutyrate cycle and (5) dicarboxylate-hydroxybutyrate cycle, and (6) reductive acetyl-CoA pathway in methanogenic bacteria.

Modules complete in this genome:
* Serine biosynthesis, glycerate-3P => serine (M00020)
* Cysteine biosynthesis, serine => cysteine (M00021)
* Citrate cycle, first carbon oxidation, oxaloacetate => 2-oxoglutarate (M00010)
* Citrate cycle, second carbon oxidation, 2-oxoglutarate => oxaloacetate (M00011)
* Glycolysis, core module involving three-carbon compounds (M00002)
* PRPP biosynthesis, ribose-5P => PRPP (M00005)
* Glycolysis (Embden-Meyerhof pathway), glucose => pyruvate (M00001)
* Pentose phosphate pathway, non-oxidative phase, fructose-6P => ribose-5P (M00007)
* Citrate cycle (TCA cycle, Krebs cycle) (M00009)
* Glycine cleavage system (M00621)
* CAM (Crassulacean acid metabolism), dark (M00168)
* Pyruvate oxidation, pyruvate => acetyl-CoA (M00307)
* CAM (Crassulacean acid metabolism), light (M00169)
* Methylcitrate cycle (M00982)
